One subsystem of AGORA2 Escherichia coli KTE135, a genome-scale metabolic model of Escherichia coli KTE135, version 2.01: 13 reactions and 11 genes.

- ATP + pantetheine <-> ADP + H+ + Pantetheine 4-phosphate in the cytosol. ATP:Pantothenate 4-Phosphotransferase (EC 2.7.1.33), encoded by 1182718.3.1408_7.peg. MetaNetX MNXR5843.
- ATP + H+ + Pantetheine 4-phosphate -> Dephospho-CoA + Diphosphate in the cytosol. Phosphopantetheine Adenylyltransferase (Ec 2.7.7.3), encoded by 1182718.3.1062_15.peg. MetaNetX MNXR4514.
- ATP + Dephospho-CoA -> ADP + CoA + H+ in the cytosol. Dephospho Coenzyme A Kinase (EC 2.7.1.24), encoded by 1182718.3.1916_12.peg. Rhea 18248; KEGG R00130; MetaNetX MNXR97762.
- 2-Dehydropantoate <-> 3-methyl-2-oxobutanoate + formaldehyde in the cytosol. 2 dehydropantoate formaldehyde lyase 3 methyl 2 oxobutanoate forming, encoded by A1YM_RS14830. MetaNetX MNXR7147.
- 3-methyl-2-oxobutanoate + H2O + 5,10-Methylenetetrahydrofolate -> 2-Dehydropantoate + 5,6,7,8-Tetrahydrofolate in the cytosol. 3-methyl-2-oxobutanoate hydroxymethyltransferase (EC 2.1.2.11), encoded by 1182718.3.1947.peg. MetaNetX MNXR3626.
- 2-Dehydropantoate + H+ + NADPH -> NADP+ + (R)-Pantoate in the cytosol. 2-dehydropantoate 2-reductase (EC 1.1.1.169), encoded by 1182718.3.2263.peg.
- beta-alanine + ATP + (R)-Pantoate -> AMP + H+ + (R)-Pantothenate + Diphosphate in the cytosol. pantothenate synthase (EC 6.3.2.1), encoded by 1182718.3.1946.peg. MetaNetX MNXR4088.
- ATP + (R)-Pantothenate -> D-4-Phosphopantothenate + ADP + H+ in the cytosol. Pantothenate Kinase (EC 2.7.1.33), encoded by 1182718.3.1408_7.peg. Rhea 16376; KEGG R03018; MetaNetX MNXR103050.
- D-4-Phosphopantothenate + ATP + L-cysteine -> N-((R)-4-Phosphopantothenoyl)-L-cysteine + AMP + H+ + Diphosphate in the cytosol. Phosphopantothenate-Cysteine Ligase (EC 6.3.2.-, 6.3.2.5), encoded by A1YM_RS16690. Rhea 25159; KEGG R04230; MetaNetX MNXR103120.
- N-((R)-4-Phosphopantothenoyl)-L-cysteine + H+ -> CO2 + Pantetheine 4-phosphate in the cytosol. Phosphopantothenoylcysteine Decarboxylase (EC 4.1.1.36), encoded by 1182718.3.1067.peg. Rhea 16796; KEGG R03269; MetaNetX MNXR103098.
- D-4-Phosphopantothenate + CTP + L-cysteine -> N-((R)-4-Phosphopantothenoyl)-L-cysteine + CMP + H+ + Diphosphate in the cytosol. (R)-4-Phosphopantothenate:L-Cysteine Ligase Ec:6.3.2.5, encoded by 1182718.3.1067.peg. MetaNetX MNXR4400.
- apoprotein + CoA -> acyl carrier protein + H+ + adenosine 3,5-bismonophosphate(4-) in the cytosol. acyl-carrier protein synthase (EC 2.7.8.7), encoded by A1YM_RS00150. MetaNetX MNXR81542.
- acyl carrier protein + H2O -> apoprotein + H+ + Pantetheine 4-phosphate in the cytosol. [acyl-carrier-protein] phosphodiesterase (EC 3.1.4.14), encoded by A1YM_RS10990. MetaNetX MNXR81549.

Subsystem: CoA synthesis